Terpenoid backbone biosynthesis in Salmonella enterica subsp houtenae str ATCC BAA 1581
Subsystem of AGORA2 Salmonella enterica subsp houtenae str ATCC BAA 1581, a genome-scale metabolic model of Salmonella enterica subsp houtenae str ATCC BAA 1581, version 2.01. It holds 19 reactions and 17 genes.

reaction | equation | compartment | EC | gene rule | PMID
1-deoxy-D-xylulose 5-phosphate synthase | Glyceraldehyde 3-phosphate + H+ + Pyruvate => CO2 + 1-deoxy-D-xylulose 5-phosphate | cytosol | 4.1.3.37 | 523831.5.381.peg | -
1-deoxy-D-xylulose reductoisomerase, reversible | 1-deoxy-D-xylulose 5-phosphate + H+ + NADPH <=> 2-C-methyl-D-erythritol 4-phosphate + NADP+ | cytosol | 1.1.1.267 | SEHO0A_RS07975 or WP_000811909.1 | -
2-C-methyl-D-erythritol 4-phosphate cytidylyltransferase | 2-C-methyl-D-erythritol 4-phosphate + CTP + H+ => 4-(cytidine 5-diphospho)-2-C-methyl-D-erythritol + Diphosphate | cytosol | 2.7.7.60 | - | -
4-(cytidine 5-diphospho)-2-C-methyl-D-erythritol kinase | 4-(cytidine 5-diphospho)-2-C-methyl-D-erythritol + ATP => 2-phospho-4-(cytidine 5-diphospho)-2-C-methyl-D-erythritol + ADP + H+ | cytosol | 2.7.1.148 | SEHO0A_RS14805 | -
2-C-methyl-D-erythritol 2,4-cyclodiphosphate synthase | 2-phospho-4-(cytidine 5-diphospho)-2-C-methyl-D-erythritol => 2-C-methyl-D-erythritol 2,4-cyclodiphosphate + CMP | cytosol | 4.6.1.12 | SEHO0A_RS19985 or WP_001219241.1 | -
2C-methyl-D-erythritol 2,4 cyclodiphosphate dehydratase | 2-C-methyl-D-erythritol 2,4-cyclodiphosphate + NADH => 1-hydroxy-2-methyl-2-(E)-butenyl 4-diphosphate + H2O + NAD+ | cytosol | 1.17.7.1 | SEHO0A_RS18765 | -
1-hydroxy-2-methyl-2-(E)-butenyl 4-diphosphate reductase (dmpp) | 1-hydroxy-2-methyl-2-(E)-butenyl 4-diphosphate + H+ + NADH => Dimethylallyl diphosphate + H2O + NAD+ | cytosol | 1.17.1.2 | WP_001166417.1 or SEHO0A_RS07230 | -
Dimethylallyl-diphosphate:aspulvinone-E dimethylallyltransferase | Aspulvinone E + 2 Dimethylallyl diphosphate <=> Aspulvinone H + 2 Diphosphate | cytosol | - | SEHO0A_RS25845 | -
4-hydroxy-3-methylbut-2-enyl diphosphate reductase (NADP), reversible | 1-hydroxy-2-methyl-2-(E)-butenyl 4-diphosphate + H+ + NADPH <=> Dimethylallyl diphosphate + H2O + NADP+ | cytosol | 1.17.1.2 | WP_001166417.1 or SEHO0A_RS07230 | -
dimethylallyl-diphosphate:leachianone-G 2-dimethylallyltransferase | Dimethylallyl diphosphate + Leachianone G <=> Diphosphate + Sophoraflavanone G | cytosol | - | SEHO0A_RS26485 or WP_001000733.1 | -
dimethylallyl-diphosphate:naringenin 8-dimethylallyltransferase | Dimethylallyl diphosphate + Naringenin <=> Flavaprenin + Diphosphate | cytosol | - | SEHO0A_RS25335 or WP_000139644.1 | -
1-hydroxy-2-methyl-2-(E)-butenyl 4-diphosphate reductase (ipdp) | 1-hydroxy-2-methyl-2-(E)-butenyl 4-diphosphate + H+ + NADH => H2O + Isopentenyl diphosphate + NAD+ | cytosol | 1.17.1.2 | SEHO0A_RS07230 or WP_001166417.1 | -
geranylgeranyltranstransferase | 2-trans,6-trans,10-trans-geranylgeranyl diphosphate(3-) + Isopentenyl diphosphate => all-trans-Pentaprenyl diphosphate + Diphosphate | cytosol | 2.5.1.81 | WP_001047354.1 or SEHO0A_RS06245 | -
trans-pentaprenyltranstransferase | Isopentenyl diphosphate + all-trans-Pentaprenyl diphosphate => all-trans-Hexaprenyl diphosphate + Diphosphate | cytosol | 2.5.1.90 | WP_001047354.1 or SEHO0A_RS06245 | -
trans-hexaprenyltranstransferase | all-trans-Hexaprenyl diphosphate + Isopentenyl diphosphate => all-trans-Heptaprenyl diphosphate + Diphosphate | cytosol | 2.5.1.30 | WP_001047354.1 or SEHO0A_RS06245 | -
all-trans-Heptaprenyltransferase | all-trans-Heptaprenyl diphosphate + Isopentenyl diphosphate => all-trans-Octaprenyl diphosphate + Diphosphate | cytosol | 2.5.1.90 | WP_001047354.1 or SEHO0A_RS06245 | -
isopentenyl-diphosphateNAD(P)+ oxidoreductase | 1-hydroxy-2-methyl-2-(E)-butenyl 4-diphosphate + H+ + NADPH => H2O + Isopentenyl diphosphate + NADP+ | cytosol | 1.17.1.2 | SEHO0A_RS07230 or WP_001166417.1 | -
S-prenyl-L-cysteine:oxygen oxidoreductase | H2O + O2 + Prenyl-L-cysteine => L-cysteine + Hydrogen peroxide + Prenal | cytosol | - | WP_000051476.1 | -
solanesyl-diphosphate:4-hydroxybenzoate nonaprenyltransferase | 4-hydroxybenzoate + all-trans-Nonaprenyl diphosphate; solanesyl diphosphate <=> Nonaprenyl-4-hydroxybenzoate + Diphosphate | cytosol | - | SEHO0A_RS25845 | -

Genes: SEHO0A_RS14805, SEHO0A_RS25845, WP_001166417.1, SEHO0A_RS07230, SEHO0A_RS07975, WP_000811909.1, 523831.5.381.peg, WP_001047354.1, SEHO0A_RS06245, SEHO0A_RS26485, WP_001000733.1, SEHO0A_RS18765, SEHO0A_RS19985, WP_001219241.1, SEHO0A_RS25335, WP_000139644.1, WP_000051476.1